AGORA2 Staphylococcus hominis SK119: Citric acid cycle
Organism: Staphylococcus hominis SK119
20 reactions and 26 genes.

- Citrate ⇌ cis-Aconitate + H2O in the cytosol. aconitase (half-reaction A, Citrate hydro-lyase) (EC 4.2.1.3), encoded by STAHO0001_RS08935 and unknown gene. MetaNetX MNXR443.
- cis-Aconitate + H2O ⇌ Isocitrate in the cytosol. aconitase (half-reaction B, Isocitrate hydro-lyase) (EC 4.2.1.3), encoded by STAHO0001_RS08935 and unknown gene. MetaNetX MNXR30609.
- Isocitrate + NADP+ → 2-Oxoglutarate + CO2 + NADPH in the cytosol. Isocitrate Dehydrogenase (NADP) (EC 1.1.1.42), encoded by 629742.3.1076_7.peg.
- CO2 + Reduced ferredoxin + Succinyl-CoA ⇌ 2-Oxoglutarate + CoA + Oxidized ferredoxin + H+ in the cytosol. 2-oxoglutarate synthase (rev) (EC 1.2.7.3), encoded by 629742.3.822_15.peg or 629742.3.823_14.peg. MetaNetX MNXR84838.
- 2-Oxoglutarate + H+ + Thiamine diphosphate → 3-Carboxy-1-hydroxypropyl-ThPP + CO2 in the cytosol. 2-oxoglutarate dehydrogenase (EC 1.2.4.2), encoded by 629742.3.1839_12.peg or 629742.3.1840_11.peg. MetaNetX MNXR70375.
- 3-Carboxy-1-hydroxypropyl-ThPP + lipoamide ⇌ S-Succinyldihydrolipoamide + Thiamine diphosphate in the cytosol. 3-Carboxy-1-hydroxypropyl-ThPP:lipoamide (EC 1.2.4.2), encoded by 629742.3.1839_12.peg or 629742.3.1840_11.peg. MetaNetX MNXR79613.
- Citrate + CoA + H+ ⇌ Acetyl-CoA + H2O + Oxaloacetate in the cytosol. Oxaloacetate synthase, reversible (EC 2.3.3.1, 2.3.3.3, 4.1.3.7), encoded by 629742.3.1077.peg. MetaNetX MNXR1298.
- ITP(3-) + Oxaloacetate → CO2 + IDP(3-) + Phosphoenolpyruvate in the cytosol. ITP oxaloacetate carboxy lyase adding ITP phosphoenolpyruvate forming, irreversible, encoded by WP_002448784.1 or STAHO0001_RS04520.
- ATP + Oxaloacetate → ADP + CO2 + Phosphoenolpyruvate in the cytosol. phosphoenolpyruvate carboxykinase (EC 4.1.1.49), encoded by 629742.3.1741_20.peg.
- FADH2 + Ubiquinone-8 ⇌ FAD + Ubiquinol-8 in the cytosol. succinate dehyrdogenase (EC 1.3.99.1), encoded by (STAHO0001_RS10475 and (sdhA [WP_002450011.1] or STAHO0001_RS10480)) or STAHO0001_RS10485. MetaNetX MNXR84240.
- Fumarate + Ubiquinol-8 → Ubiquinone-8 + Succinate in the cytosol. fumarate reductase (EC 1.3.99.1), no gene assigned.
- FAD + Succinate ⇌ FADH2 + Fumarate in the cytosol. succinate dehydrogenase (EC 1.3.5.2), encoded by (sdhA [WP_002450011.1] or STAHO0001_RS10480) and STAHO0001_RS10475 and STAHO0001_RS10485. MetaNetX MNXR82874.
- Fumarate + H2O ⇌ L-malate in the cytosol. Fumarase (EC 4.2.1.2), encoded by 629742.3.1715_36.peg. Rhea 12463; KEGG R01082; MetaNetX MNXR99705.
- FAD + L-malate → FADH2 + Oxaloacetate in the cytosol. (S)-Malate:FAD oxidoreductase, irreversible, encoded by STAHO0001_RS02605 or STAHO0001_RS06580 or WP_002448361.1 or lqo [WP_002449218.1].
- L-malate + Ubiquinone-8 → Oxaloacetate + Ubiquinol-8 in the cytosol. Malate dehydrogenase (ubiquinone 8 as acceptor) (EC 1.1.5.4), encoded by 629742.3.1328_40.peg or 629742.3.527_40.peg. MetaNetX MNXR69427.
- L-malate + Menaquinone 8 → Menaquinol 8 + Oxaloacetate in the cytosol. Malate dehydrogenase (menaquinone 8 as acceptor) (EC 1.1.5.4), encoded by 629742.3.1328_40.peg or 629742.3.527_40.peg. MetaNetX MNXR26688.
- Ubiquinone-8 + Succinate → Fumarate + Ubiquinol-8 in the cytosol. succinate dehydrogenase (irreversible) (EC 1.3.5.2), encoded by 629742.3.2083_28.peg or 629742.3.2084_27.peg or 629742.3.2085_32.peg. MetaNetX MNXR69008.
- Menaquinone 8 + Succinate → Fumarate + Menaquinol 8 in the cytosol. succinate dehydrogenase (irreversible) (menaquinone8), encoded by 629742.3.2083_28.peg or 629742.3.2084_27.peg or 629742.3.2085_32.peg.
- ATP + CoA + Succinate ⇌ ADP + phosphate + Succinyl-CoA in the cytosol. succinyl-CoA synthetase (ADP-forming) (EC 6.2.1.5), encoded by 629742.3.866_20.peg or 629742.3.867_21.peg. MetaNetX MNXR4958.
- dihydrolipoamide + Succinyl-CoA → S-Succinyldihydrolipoamide + CoA in the cytosol. succinyl-CoA:enzyme N6-(dihydrolipoyl)lysine S-succinyltransferase, irreversible, encoded by 629742.3.1839_12.peg or 629742.3.1840_11.peg.

Genes: 629742.3.1839_12.peg, 629742.3.1840_11.peg, STAHO0001_RS08935, 629742.3.1715_36.peg, 629742.3.1076_7.peg, STAHO0001_RS02605, STAHO0001_RS06580, WP_002448361.1, lqo, 629742.3.1328_40.peg, 629742.3.527_40.peg, WP_002448784.1, STAHO0001_RS04520, 629742.3.1077.peg, 629742.3.822_15.peg, 629742.3.823_14.peg, 629742.3.1741_20.peg, sdhA, STAHO0001_RS10480, STAHO0001_RS10475, STAHO0001_RS10485, 629742.3.2083_28.peg, 629742.3.2084_27.peg, 629742.3.2085_32.peg, 629742.3.866_20.peg, 629742.3.867_21.peg